. (ModelSEED/MicrobiomeNotebooks): methanofuran biosynthesis
Organism: Phocaeicola coprophilus DSM 18228 = JCM 13818
6 reactions.
The model file names no subsystems; reactions are grouped by the subsystem or pathway that their identifiers have in BiGG, VMH, KEGG or MetaCyc, so a group may be only a fragment of its pathway.

1. rxn43971_c0, EC 4.2.3.153
   2 Glyceraldehyde3-phosphate → (4-formyl-2-furyl)methyl phosphate + 2 H2O + Phosphate  (cytosol)

2. rxn47122_c0, EC 2.6.1.108
   L-Alanine + (4-formyl-2-furyl)methyl phosphate → 2-methylamine-furan phosphate + Pyruvate  (cytosol)

3. rxn48557_c0, EC 2.7.4.31
   ATP + H+ + 2-methylamine-furan phosphate → 5-(aminomethyl)-3-furanmethanol diphosphate + ADP  (cytosol)

4. rxn41725_c0, EC 2.5.1.131
   (2S)-2-azaniumyl-5-{[2-(4-hydroxyphenyl)ethyl]amino}-5-oxopentanoate + 5-(aminomethyl)-3-furanmethanol diphosphate → PPi + H+ + (2S)-2-azaniumyl-5-{[2-(4-{[5-(azaniumylmethyl)furan-3-yl]methoxy}phenyl)ethyl]amino}-5-oxopentanoate  (cytosol)

5. rxn42902_c0
   (2S)-2-azaniumyl-5-{[2-(4-{[5-(azaniumylmethyl)furan-3-yl]methoxy}phenyl)ethyl]amino}-5-oxopentanoate + 2 L-Glutamate → 2 H2O + methanofuran b  (cytosol)

6. rxn47516_c0, EC 6.3.4.24
   ATP + L-Glutamate + Tyramine → (2S)-2-azaniumyl-5-{[2-(4-hydroxyphenyl)ethyl]amino}-5-oxopentanoate + ADP + Phosphate + H+  (cytosol)